One subsystem of alpha_day_RS_DM (Subasree514/Flux_Simulations), a genome-scale metabolic model of an organism or community that the file does not name: 3 reactions.

- CARBON-DIOXIDE + H2O <=> H2CO3 + H+ in the cytoplasm. RXN0-5224:NIL (EC 4.2.1.1), no gene assigned.
- CARBON-DIOXIDE + H2O <=> H2CO3 + H+ in the mitochondrion. RXN0-5224:NIL (EC 4.2.1.1), no gene assigned.
- CARBON-DIOXIDE + H2O <=> H2CO3 + H+ in the plastid. RXN0-5224:NIL (EC 4.2.1.1), no gene assigned.

Subsystem: cyanate degradation